Metabolic pathways - Kluyvera ascorbata (part 2 of 10)
KEGG pathway kas01100
Organism: Kluyvera ascorbata (Prokaryotes > Bacteria > Enterobacteria > Kluyvera)
The steps and any description are KEGG's general ones. This genome's genes are matched to them by orthology.

[De novo purine biosynthesis, PRPP + glutamine => IMP (module M00048, complete in this genome)]
(9) 1-(5'-Phosphoribosyl)-5-amino-4-(N-succinocarboxamide)-imidazole <=> 1-(5'-Phosphoribosyl)-5-amino-4-imidazolecarboxamide. 1-(5'-Phosphoribosyl)-5-amino-4-(N-succinocarboxamide)-imidazole <=> Fumarate + 1-(5'-Phosphoribosyl)-5-amino-4-imidazolecarboxamide (R04559, EC 4.3.2.2). Catalysed by adenylosuccinate lyase: KATP_27480.
(10) 1-(5'-Phosphoribosyl)-5-amino-4-imidazolecarboxamide <=> 1-(5'-Phosphoribosyl)-5-formamido-4-imidazolecarboxamide. 10-Formyltetrahydrofolate + 1-(5'-Phosphoribosyl)-5-amino-4-imidazolecarboxamide <=> Tetrahydrofolate + 1-(5'-Phosphoribosyl)-5-formamido-4-imidazolecarboxamide (R04560, EC 2.1.2.3). Catalysed by phosphoribosylaminoimidazolecarboxamide formyltransferase / IMP cyclohydrolase: purH (KATP_42640).
(11) 1-(5'-Phosphoribosyl)-5-formamido-4-imidazolecarboxamide <=> IMP. IMP + H2O <=> 1-(5'-Phosphoribosyl)-5-formamido-4-imidazolecarboxamide (R01127, EC 3.5.4.10). Catalysed by phosphoribosylaminoimidazolecarboxamide formyltransferase / IMP cyclohydrolase: purH.

[Pentose phosphate pathway (Pentose phosphate cycle) (module M00004, complete in this genome)]
(1) beta-D-Glucose 6-phosphate <=> D-Glucono-1,5-lactone 6-phosphate. beta-D-Glucose 6-phosphate + NADP+ <=> D-Glucono-1,5-lactone 6-phosphate + NADPH + H+ (R02736, EC 1.1.1.363, 1.1.1.49). Catalysed by glucose-6-phosphate 1-dehydrogenase: zwf (KATP_17670). Alternatively: beta-D-Glucose 6-phosphate + NAD+ <=> D-Glucono-1,5-lactone 6-phosphate + NADH + H+ (R10907, EC 1.1.1.363). Catalysed by glucose-6-phosphate 1-dehydrogenase: zwf.
(2) D-Glucono-1,5-lactone 6-phosphate <=> 6-Phospho-D-gluconate. D-Glucono-1,5-lactone 6-phosphate + H2O <=> 6-Phospho-D-gluconate (R02035, EC 3.1.1.31). Catalysed by 6-phosphogluconolactonase: pgl (KATP_31400), KATP_40320.
(3) 6-Phospho-D-gluconate <=> D-Ribulose 5-phosphate. 6-Phospho-D-gluconate + NADP+ <=> D-Ribulose 5-phosphate + CO2 + NADPH + H+ (R01528, EC 1.1.1.44). Catalysed by 6-phosphogluconate dehydrogenase: gnd (KATP_16040). Alternatively: 6-Phospho-D-gluconate + NAD+ <=> D-Ribulose 5-phosphate + CO2 + NADH + H+ (R10221, EC 1.1.1.343). Catalysed by 6-phosphogluconate dehydrogenase: gnd.
(4) D-Ribulose 5-phosphate <=> D-Xylulose 5-phosphate (R01529, EC 5.1.3.1). Catalysed by ribulose-phosphate 3-epimerase: KATP_03500.
(5) From the product of step 3: D-Ribulose 5-phosphate <=> D-Ribose 5-phosphate. D-Ribose 5-phosphate <=> D-Ribulose 5-phosphate (R01056, EC 5.3.1.6). Catalysed by ribose 5-phosphate isomerase A: rpiA (KATP_07800).
(6) D-Ribose 5-phosphate + D-Xylulose 5-phosphate <=> Sedoheptulose 7-phosphate + D-Glyceraldehyde 3-phosphate. Sedoheptulose 7-phosphate + D-Glyceraldehyde 3-phosphate <=> D-Ribose 5-phosphate + D-Xylulose 5-phosphate (R01641, EC 2.2.1.1). Catalysed by transketolase: KATP_07720, KATP_24670.
(7) Sedoheptulose 7-phosphate + D-Glyceraldehyde 3-phosphate <=> D-Erythrose 4-phosphate + D-Fructose 6-phosphate (R08575, EC 2.2.1.2). Catalysed by transaldolase: talB (KATP_38740).
(8) D-Erythrose 4-phosphate + D-Xylulose 5-phosphate <=> D-Fructose 6-phosphate + D-Glyceraldehyde 3-phosphate. D-Fructose 6-phosphate + D-Glyceraldehyde 3-phosphate <=> D-Erythrose 4-phosphate + D-Xylulose 5-phosphate (R01067, EC 2.2.1.1). Catalysed by transketolase: KATP_07720, KATP_24670.
(9) D-Fructose 6-phosphate <=> alpha-D-Glucose 6-phosphate. alpha-D-Glucose 6-phosphate <=> D-Fructose 6-phosphate (R13199, EC 5.3.1.9). Catalysed by glucose-6-phosphate isomerase: pgi (KATP_42470).
(10) alpha-D-Glucose 6-phosphate <=> beta-D-Glucose 6-phosphate (R02739, EC 5.1.3.15, 5.3.1.9). Catalysed by glucose-6-phosphate 1-epimerase: KATP_26860; glucose-6-phosphate isomerase: pgi.

[Valine/isoleucine biosynthesis, pyruvate => valine / 2-oxobutanoate => isoleucine (module M00019, complete in this genome)]
(1) Pyruvate <=> (S)-2-Acetolactate. (S)-2-Acetolactate + CO2 <=> 2 Pyruvate (R00226, EC 2.2.1.6). Catalysed by acetolactate synthase I/II/III large subunit: KATP_00350, KATP_07690, KATP_37980, KATP_43890; acetolactate synthase I/III small subunit: ilvN (KATP_00360), ilvH (KATP_37970); acetolactate synthase II small subunit: ilvM (KATP_43880).
(2) (S)-2-Acetolactate <=> 3-Hydroxy-3-methyl-2-oxobutanoic acid (R05071, EC 1.1.1.86). Catalysed by ketol-acid reductoisomerase: ilvC (KATP_43670).
(3) 3-Hydroxy-3-methyl-2-oxobutanoic acid => (R)-2,3-Dihydroxy-3-methylbutanoate. (R)-2,3-Dihydroxy-3-methylbutanoate + NADP+ <=> 3-Hydroxy-3-methyl-2-oxobutanoic acid + NADPH + H+ (R04440, EC 1.1.1.86). Catalysed by ketol-acid reductoisomerase: ilvC.
- Alternative to steps 2-3: (S)-2-Acetolactate => (R)-2,3-Dihydroxy-3-methylbutanoate. (R)-2,3-Dihydroxy-3-methylbutanoate + NADP+ <=> (S)-2-Acetolactate + NADPH + H+ (R04439, EC 1.1.1.86). Catalysed by ketol-acid reductoisomerase: ilvC.
(4) (R)-2,3-Dihydroxy-3-methylbutanoate <=> 3-Methyl-2-oxobutanoic acid. (R)-2,3-Dihydroxy-3-methylbutanoate <=> 3-Methyl-2-oxobutanoic acid + H2O (R04441, EC 4.2.1.9). Catalysed by dihydroxy-acid dehydratase: ilvD (KATP_43860).
(5) 3-Methyl-2-oxobutanoic acid <=> L-Valine. L-Valine + 2-Oxoglutarate <=> 3-Methyl-2-oxobutanoic acid + L-Glutamate (R01214, EC 2.6.1.42). Catalysed by branched-chain amino acid aminotransferase: ilvE (KATP_43870).
(6) New starting compound: 2-Oxobutanoate <=> (S)-2-Aceto-2-hydroxybutanoate. Pyruvate + 2-Oxobutanoate <=> (S)-2-Aceto-2-hydroxybutanoate + CO2 (R08648, EC 2.2.1.6). Catalysed by acetolactate synthase I/II/III large subunit: KATP_00350, KATP_07690, KATP_37980, KATP_43890; acetolactate synthase I/III small subunit: ilvN, ilvH; acetolactate synthase II small subunit: ilvM.
(7) (S)-2-Aceto-2-hydroxybutanoate <=> (R)-3-Hydroxy-3-methyl-2-oxopentanoate (R05069, EC 1.1.1.86). Catalysed by ketol-acid reductoisomerase: ilvC.
(8) (R)-3-Hydroxy-3-methyl-2-oxopentanoate => (R)-2,3-Dihydroxy-3-methylpentanoate. (R)-2,3-Dihydroxy-3-methylpentanoate + NADP+ <=> (R)-3-Hydroxy-3-methyl-2-oxopentanoate + NADPH + H+ (R05068, EC 1.1.1.86). Catalysed by ketol-acid reductoisomerase: ilvC.
(9) (R)-2,3-Dihydroxy-3-methylpentanoate <=> (S)-3-Methyl-2-oxopentanoic acid. (R)-2,3-Dihydroxy-3-methylpentanoate <=> (S)-3-Methyl-2-oxopentanoic acid + H2O (R05070, EC 4.2.1.9). Catalysed by dihydroxy-acid dehydratase: ilvD.
(10) (S)-3-Methyl-2-oxopentanoic acid <=> L-Isoleucine. L-Isoleucine + 2-Oxoglutarate <=> (S)-3-Methyl-2-oxopentanoic acid + L-Glutamate (R02199, EC 2.6.1.42). Catalysed by branched-chain amino acid aminotransferase: ilvE.

[Heme biosynthesis, plants and bacteria, glutamate => heme (module M00121, complete in this genome)]
(1) L-Glutamate <=> L-Glutamyl-tRNA(Glu). tRNA(Glu) + L-Glutamate + ATP <=> L-Glutamyl-tRNA(Glu) + Diphosphate + AMP (R05578, EC 6.1.1.17). Catalysed by glutamyl-tRNA synthetase: gltX (KATP_12440).
(2) L-Glutamyl-tRNA(Glu) <=> (S)-4-Amino-5-oxopentanoate. L-Glutamyl-tRNA(Glu) + NADPH + H+ <=> (S)-4-Amino-5-oxopentanoate + tRNA(Glu) + NADP+ (R04109, EC 1.2.1.70). Catalysed by glutamyl-tRNA reductase: hemA (KATP_18440).
(3) (S)-4-Amino-5-oxopentanoate <=> 5-Aminolevulinate. 5-Aminolevulinate <=> (S)-4-Amino-5-oxopentanoate (R02272, EC 5.4.3.8). Catalysed by glutamate-1-semialdehyde 2,1-aminomutase: hemL (KATP_37190).
(4) 5-Aminolevulinate <=> Porphobilinogen. 2 5-Aminolevulinate <=> Porphobilinogen + 2 H2O (R00036, EC 4.2.1.24). Catalysed by porphobilinogen synthase: KATP_35000.
(5) Porphobilinogen <=> Hydroxymethylbilane. 4 Porphobilinogen + H2O <=> Hydroxymethylbilane + 4 Ammonia (R00084, EC 2.5.1.61). Catalysed by hydroxymethylbilane synthase: hemC (KATP_43410).
(6) Hydroxymethylbilane <=> Uroporphyrinogen III. Hydroxymethylbilane <=> Uroporphyrinogen III + H2O (R03165, EC 4.2.1.75). Catalysed by uroporphyrinogen-III synthase: hemD (KATP_43420).
(7) Uroporphyrinogen III <=> Coproporphyrinogen III. Uroporphyrinogen III <=> Coproporphyrinogen III + 4 CO2 (R03197, EC 4.1.1.37). Catalysed by uroporphyrinogen decarboxylase: hemE (KATP_42730).
(8) Coproporphyrinogen III <=> Protoporphyrinogen IX. Coproporphyrinogen III + Oxygen <=> Protoporphyrinogen IX + 2 CO2 + 2 H2O (R03220, EC 1.3.3.3). Catalysed by coproporphyrinogen III oxidase: hemF (KATP_12150). Alternatively: Coproporphyrinogen III + 2 S-Adenosyl-L-methionine <=> Protoporphyrinogen IX + 2 CO2 + 2 L-Methionine + 2 5'-Deoxyadenosine (R06895, EC 1.3.98.3). Catalysed by oxygen-independent coproporphyrinogen III oxidase: KATP_44790.
(9) Protoporphyrinogen IX <=> Protoporphyrin. Protoporphyrinogen IX + 3 Quinone <=> Protoporphyrin + 3 Hydroquinone (R09489, EC 1.3.5.3). Catalysed by menaquinone-dependent protoporphyrinogen oxidase: hemG (KATP_43000).
(10) Protoporphyrin <=> Heme. Protoporphyrin + Fe2+ <=> Heme + 2 H+ (R00310, EC 4.98.1.1). Catalysed by protoporphyrin/coproporphyrin ferrochelatase: hemH (KATP_33570).

[Histidine biosynthesis, PRPP => histidine (module M00026, complete in this genome)]
(1) 5-Phospho-alpha-D-ribose 1-diphosphate <=> 1-(5-Phospho-D-ribosyl)-ATP. 1-(5-Phospho-D-ribosyl)-ATP + Diphosphate <=> ATP + 5-Phospho-alpha-D-ribose 1-diphosphate (R01071, EC 2.4.2.17). Catalysed by ATP phosphoribosyltransferase: hisG (KATP_16140).
(2) 1-(5-Phospho-D-ribosyl)-ATP <=> Phosphoribosyl-AMP. 1-(5-Phospho-D-ribosyl)-ATP + H2O <=> Phosphoribosyl-AMP + Diphosphate (R04035, EC 3.6.1.31). Catalysed by phosphoribosyl-AMP cyclohydrolase / phosphoribosyl-ATP pyrophosphohydrolase: hisI (KATP_16070).
(3) Phosphoribosyl-AMP <=> 5-(5-Phospho-D-ribosylaminoformimino)-1-(5-phosphoribosyl)-imidazole-4-carboxamide. Phosphoribosyl-AMP + H2O <=> 5-(5-Phospho-D-ribosylaminoformimino)-1-(5-phosphoribosyl)-imidazole-4-carboxamide (R04037, EC 3.5.4.19). Catalysed by phosphoribosyl-AMP cyclohydrolase / phosphoribosyl-ATP pyrophosphohydrolase: hisI.
(4) 5-(5-Phospho-D-ribosylaminoformimino)-1-(5-phosphoribosyl)-imidazole-4-carboxamide <=> N-(5'-Phospho-D-1'-ribulosylformimino)-5-amino-1-(5''-phospho-D-ribosyl)-4-imidazolecarboxamide (R04640, EC 5.3.1.16). Catalysed by phosphoribosylformimino-5-aminoimidazole carboxamide ribotide isomerase: hisA (KATP_16090).
(5) N-(5'-Phospho-D-1'-ribulosylformimino)-5-amino-1-(5''-phospho-D-ribosyl)-4-imidazolecarboxamide <=> D-erythro-1-(Imidazol-4-yl)glycerol 3-phosphate. N-(5'-Phospho-D-1'-ribulosylformimino)-5-amino-1-(5''-phospho-D-ribosyl)-4-imidazolecarboxamide + L-Glutamine <=> D-erythro-1-(Imidazol-4-yl)glycerol 3-phosphate + 1-(5'-Phosphoribosyl)-5-amino-4-imidazolecarboxamide + L-Glutamate (R04558, EC 4.3.2.10). Catalysed by imidazole glycerol-phosphate synthase subunit HisF: hisF (KATP_16080); imidazole glycerol-phosphate synthase subunit HisH: hisH (KATP_16100).
(6) D-erythro-1-(Imidazol-4-yl)glycerol 3-phosphate <=> 3-(Imidazol-4-yl)-2-oxopropyl phosphate. D-erythro-1-(Imidazol-4-yl)glycerol 3-phosphate <=> 3-(Imidazol-4-yl)-2-oxopropyl phosphate + H2O (R03457, EC 4.2.1.19). Catalysed by imidazoleglycerol-phosphate dehydratase / histidinol-phosphatase: hisB (KATP_16110).
(7) 3-(Imidazol-4-yl)-2-oxopropyl phosphate <=> L-Histidinol phosphate. L-Histidinol phosphate + 2-Oxoglutarate <=> 3-(Imidazol-4-yl)-2-oxopropyl phosphate + L-Glutamate (R03243, EC 2.6.1.9). Catalysed by histidinol-phosphate aminotransferase: hisC (KATP_16120).
(8) L-Histidinol phosphate <=> L-Histidinol. L-Histidinol phosphate + H2O <=> L-Histidinol + Orthophosphate (R03013, EC 3.1.3.15). Catalysed by imidazoleglycerol-phosphate dehydratase / histidinol-phosphatase: hisB.
(9) L-Histidinol <=> L-Histidinal. L-Histidinol + NAD+ <=> L-Histidinal + NADH + H+ (R03012, EC 1.1.1.23). Catalysed by histidinol dehydrogenase: hisD (KATP_16130).
(10) L-Histidinal <=> L-Histidine. L-Histidinal + H2O + NAD+ <=> L-Histidine + NADH + H+ (R01163, EC 1.1.1.23). Catalysed by histidinol dehydrogenase: hisD.

[KDO2-lipid A biosynthesis, Raetz pathway, LpxL-LpxM type (module M00060, complete in this genome)]
(1) UDP-N-acetyl-alpha-D-glucosamine <=> UDP-3-O-(3-hydroxytetradecanoyl)-N-acetylglucosamine. (3R)-3-Hydroxytetradecanoyl-[acyl-carrier protein] + UDP-N-acetyl-alpha-D-glucosamine <=> Acyl-carrier protein + UDP-3-O-(3-hydroxytetradecanoyl)-N-acetylglucosamine (R04567, EC 2.3.1.129). Catalysed by UDP-N-acetylglucosamine acyltransferase: lpxA (KATP_36940).
(2) UDP-3-O-(3-hydroxytetradecanoyl)-N-acetylglucosamine <=> UDP-3-O-(3-hydroxytetradecanoyl)-D-glucosamine. UDP-3-O-(3-hydroxytetradecanoyl)-N-acetylglucosamine + H2O <=> UDP-3-O-(3-hydroxytetradecanoyl)-D-glucosamine + Acetate (R04587, EC 3.5.1.108). Catalysed by UDP-3-O-[3-hydroxymyristoyl] N-acetylglucosamine deacetylase: lpxC (KATP_37800).
(3) UDP-3-O-(3-hydroxytetradecanoyl)-D-glucosamine <=> UDP-2,3-bis(3-hydroxytetradecanoyl)glucosamine. UDP-3-O-(3-hydroxytetradecanoyl)-D-glucosamine + (3R)-3-Hydroxytetradecanoyl-[acyl-carrier protein] <=> UDP-2,3-bis(3-hydroxytetradecanoyl)glucosamine + Acyl-carrier protein (R04550, EC 2.3.1.191). Catalysed by UDP-3-O-[3-hydroxymyristoyl] glucosamine N-acyltransferase: lpxD (KATP_36960).
(4) UDP-2,3-bis(3-hydroxytetradecanoyl)glucosamine <=> Lipid X. UDP-2,3-bis(3-hydroxytetradecanoyl)glucosamine + H2O <=> UMP + Lipid X (R04549, EC 3.6.1.54). Catalysed by UDP-2,3-diacylglucosamine hydrolase: lpxH (KATP_33240).
(5) UDP-2,3-bis(3-hydroxytetradecanoyl)glucosamine + Lipid X <=> Lipid A disaccharide. UDP-2,3-bis(3-hydroxytetradecanoyl)glucosamine + Lipid X <=> UDP + Lipid A disaccharide (R04606, EC 2.4.1.182). Catalysed by lipid-A-disaccharide synthase: lpxB (KATP_36930).
(6) Lipid A disaccharide <=> 2,3,2'3'-Tetrakis(3-hydroxytetradecanoyl)-D-glucosaminyl-1,6-beta-D-glucosamine 1,4'-bisphosphate. ATP + Lipid A disaccharide <=> ADP + 2,3,2'3'-Tetrakis(3-hydroxytetradecanoyl)-D-glucosaminyl-1,6-beta-D-glucosamine 1,4'-bisphosphate (R04657, EC 2.7.1.130). Catalysed by tetraacyldisaccharide 4'-kinase: lpxK (KATP_29940).
(7) 2,3,2'3'-Tetrakis(3-hydroxytetradecanoyl)-D-glucosaminyl-1,6-beta-D-glucosamine 1,4'-bisphosphate <=> 3-Deoxy-D-manno-octulosonyl-lipid IV(A). 2,3,2'3'-Tetrakis(3-hydroxytetradecanoyl)-D-glucosaminyl-1,6-beta-D-glucosamine 1,4'-bisphosphate + CMP-3-deoxy-D-manno-octulosonate <=> 3-Deoxy-D-manno-octulosonyl-lipid IV(A) + CMP (R04658, EC 2.4.99.12). Catalysed by 3-deoxy-D-manno-octulosonic-acid transferase: KATP_01320.
(8) 3-Deoxy-D-manno-octulosonyl-lipid IV(A) <=> KDO2-lipid IVA. 3-Deoxy-D-manno-octulosonyl-lipid IV(A) + CMP-3-deoxy-D-manno-octulosonate <=> KDO2-lipid IVA + CMP (R05074, EC 2.4.99.13). Catalysed by 3-deoxy-D-manno-octulosonic-acid transferase: KATP_01320.
(9) KDO2-lipid IVA <=> Lauroyl-KDO2-lipid IV(A). Dodecanoyl-[acyl-carrier protein] + KDO2-lipid IVA <=> Lauroyl-KDO2-lipid IV(A) + Acyl-carrier protein (R05146, EC 2.3.1.241). Catalysed by Kdo2-lipid IVA lauroyltransferase/acyltransferase: lpxL (KATP_28280).
(10) Lauroyl-KDO2-lipid IV(A) <=> KDO2-lipid A. Tetradecanoyl-[acp] + Lauroyl-KDO2-lipid IV(A) <=> KDO2-lipid A + Acyl-carrier protein (R05075, EC 2.3.1.243). Catalysed by lauroyl-Kdo2-lipid IVA myristoyltransferase: lpxM (KATP_17640).

[Glycolysis (Embden-Meyerhof pathway), glucose => pyruvate (module M00001, complete in this genome)]
(1) alpha-D-Glucose <=> alpha-D-Glucose 6-phosphate. ATP + alpha-D-Glucose <=> ADP + alpha-D-Glucose 6-phosphate (R01786, EC 2.7.1.2). Catalysed by glucokinase: glk (KATP_12540).
(2) alpha-D-Glucose 6-phosphate <=> D-Fructose 6-phosphate. Reaction R13199 (pgi), as in step 9 of module M00004.
(3) D-Fructose 6-phosphate <=> D-Fructose 1,6-bisphosphate. ATP + D-Fructose 6-phosphate <=> ADP + D-Fructose 1,6-bisphosphate (R00756, EC 2.7.1.11). Catalysed by 6-phosphofructokinase 1: pfkA (KATP_44340); 6-phosphofructokinase 2: pfkB (KATP_19620).
(4) D-Fructose 1,6-bisphosphate <=> Glycerone phosphate + D-Glyceraldehyde 3-phosphate (R01068, EC 4.1.2.13). Catalysed by fructose-bisphosphate aldolase, class II: KATP_07750; fructose-bisphosphate aldolase, class I: fbaB (KATP_15520).
(5) Glycerone phosphate <=> D-Glyceraldehyde 3-phosphate. D-Glyceraldehyde 3-phosphate <=> Glycerone phosphate (R01015, EC 5.3.1.1). Catalysed by triosephosphate isomerase (TIM): tpiA (KATP_01070).
(6) D-Glyceraldehyde 3-phosphate <=> 3-Phospho-D-glyceroyl phosphate. D-Glyceraldehyde 3-phosphate + Orthophosphate + NAD+ <=> 3-Phospho-D-glyceroyl phosphate + NADH + H+ (R01061, EC 1.2.1.12). Catalysed by glyceraldehyde 3-phosphate dehydrogenase (phosphorylating): KATP_18140, KATP_20390, gapA (KATP_26850).
(7) 3-Phospho-D-glyceroyl phosphate <=> 3-Phospho-D-glycerate. ATP + 3-Phospho-D-glycerate <=> ADP + 3-Phospho-D-glyceroyl phosphate (R01512, EC 2.7.2.3). Catalysed by phosphoglycerate kinase: pgk (KATP_07740).
(8) 3-Phospho-D-glycerate <=> 2-Phospho-D-glycerate. 2-Phospho-D-glycerate <=> 3-Phospho-D-glycerate (R01518, EC 5.4.2.11, 5.4.2.12). Catalysed by 2,3-bisphosphoglycerate-dependent phosphoglycerate mutase: gpmA (KATP_31520); 2,3-bisphosphoglycerate-independent phosphoglycerate mutase: gpmI (KATP_01480); 2,3-bisphosphoglycerate-dependent phosphoglycerate mutase: KATP_38860.
(9) 2-Phospho-D-glycerate <=> Phosphoenolpyruvate. 2-Phospho-D-glycerate <=> Phosphoenolpyruvate + H2O (R00658, EC 4.2.1.11). Catalysed by enolase 1/2/3: eno (KATP_09250).
(10) Phosphoenolpyruvate <=> Pyruvate. ATP + Pyruvate <=> ADP + Phosphoenolpyruvate (R00200, EC 2.7.1.40). Catalysed by pyruvate kinase: KATP_17650, KATP_20030.

[Lysine biosynthesis, succinyl-DAP pathway, aspartate => lysine (module M00016, complete in this genome)]
(1) L-Aspartate <=> 4-Phospho-L-aspartate. ATP + L-Aspartate <=> ADP + 4-Phospho-L-aspartate (R00480, EC 2.7.2.4). Catalysed by aspartate kinase: KATP_18370, lysC (KATP_42480); bifunctional aspartokinase / homoserine dehydrogenase 1: thrA (KATP_38800); bifunctional aspartokinase / homoserine dehydrogenase 2: metL (KATP_44200).
(2) 4-Phospho-L-aspartate <=> L-Aspartate 4-semialdehyde. L-Aspartate 4-semialdehyde + Orthophosphate + NADP+ <=> 4-Phospho-L-aspartate + NADPH + H+ (R02291, EC 1.2.1.11). Catalysed by aspartate-semialdehyde dehydrogenase: asd (KATP_03040).
(3) L-Aspartate 4-semialdehyde <=> (2S,4S)-4-Hydroxy-2,3,4,5-tetrahydrodipicolinate. L-Aspartate 4-semialdehyde + Pyruvate <=> (2S,4S)-4-Hydroxy-2,3,4,5-tetrahydrodipicolinate + H2O (R10147, EC 4.3.3.7). Catalysed by 4-hydroxy-tetrahydrodipicolinate synthase: dapA (KATP_11970), KATP_21570.
(4) (2S,4S)-4-Hydroxy-2,3,4,5-tetrahydrodipicolinate <=> 2,3,4,5-Tetrahydrodipicolinate. 2,3,4,5-Tetrahydrodipicolinate + NAD+ + H2O <=> (2S,4S)-4-Hydroxy-2,3,4,5-tetrahydrodipicolinate + NADH + H+ (R04198, EC 1.17.1.8). Catalysed by 4-hydroxy-tetrahydrodipicolinate reductase: dapB (KATP_38450). Alternatively: 2,3,4,5-Tetrahydrodipicolinate + NADP+ + H2O <=> (2S,4S)-4-Hydroxy-2,3,4,5-tetrahydrodipicolinate + NADPH + H+ (R04199, EC 1.17.1.8). Catalysed by 4-hydroxy-tetrahydrodipicolinate reductase: dapB.
(5) 2,3,4,5-Tetrahydrodipicolinate <=> N-Succinyl-2-L-amino-6-oxoheptanedioate. Succinyl-CoA + 2,3,4,5-Tetrahydrodipicolinate + H2O <=> CoA + N-Succinyl-2-L-amino-6-oxoheptanedioate (R04365, EC 2.3.1.117). Catalysed by 2,3,4,5-tetrahydropyridine-2,6-dicarboxylate N-succinyltransferase: dapD (KATP_37090).
(6) N-Succinyl-2-L-amino-6-oxoheptanedioate <=> N-Succinyl-LL-2,6-diaminoheptanedioate. N-Succinyl-LL-2,6-diaminoheptanedioate + 2-Oxoglutarate <=> N-Succinyl-2-L-amino-6-oxoheptanedioate + L-Glutamate (R04475, EC 2.6.1.17). Catalysed by acetylornithine/N-succinyldiaminopimelate aminotransferase: argD_1 (KATP_03600).
(7) N-Succinyl-LL-2,6-diaminoheptanedioate <=> LL-2,6-Diaminoheptanedioate. N-Succinyl-LL-2,6-diaminoheptanedioate + H2O <=> Succinate + LL-2,6-Diaminoheptanedioate (R02734, EC 3.5.1.18). Catalysed by succinyl-diaminopimelate desuccinylase: dapE (KATP_12040).
(8) LL-2,6-Diaminoheptanedioate <=> meso-2,6-Diaminoheptanedioate (R02735, EC 5.1.1.7). Catalysed by diaminopimelate epimerase: dapF (KATP_43370).
(9) meso-2,6-Diaminoheptanedioate <=> L-Lysine. meso-2,6-Diaminoheptanedioate <=> L-Lysine + CO2 (R00451, EC 4.1.1.20). Catalysed by diaminopimelate decarboxylase: lysA (KATP_08500).

[Methionine biosynthesis, aspartate => homoserine => methionine (module M00017, complete in this genome)]
(1) L-Aspartate <=> 4-Phospho-L-aspartate. Reaction R00480 (KATP_18370, lysC, thrA, metL), as in step 1 of module M00016.
(2) 4-Phospho-L-aspartate <=> L-Aspartate 4-semialdehyde. Reaction R02291 (asd), as in step 2 of module M00016.
(3) L-Aspartate 4-semialdehyde <=> L-Homoserine. L-Homoserine + NAD+ <=> L-Aspartate 4-semialdehyde + NADH + H+ (R01773, EC 1.1.1.3). Catalysed by bifunctional aspartokinase / homoserine dehydrogenase 1: thrA; bifunctional aspartokinase / homoserine dehydrogenase 2: metL. Alternatively: L-Homoserine + NADP+ <=> L-Aspartate 4-semialdehyde + NADPH + H+ (R01775, EC 1.1.1.3). Catalysed by bifunctional aspartokinase / homoserine dehydrogenase 1: thrA; bifunctional aspartokinase / homoserine dehydrogenase 2: metL.
(4) L-Homoserine <=> O-Succinyl-L-homoserine. Succinyl-CoA + L-Homoserine <=> CoA + O-Succinyl-L-homoserine (R01777, EC 2.3.1.46). Catalysed by homoserine O-succinyltransferase/O-acetyltransferase: metA (KATP_42610).
(5) O-Succinyl-L-homoserine <=> L-Cystathionine. O-Succinyl-L-homoserine + L-Cysteine <=> L-Cystathionine + Succinate (R03260, EC 2.5.1.48). Catalysed by cystathionine gamma-synthase: KATP_44210, KATP_47440.
(6) From the product of step 3: L-Homoserine <=> O-Phospho-L-homoserine. ATP + L-Homoserine <=> ADP + O-Phospho-L-homoserine (R01771, EC 2.7.1.39). Catalysed by homoserine kinase: thrB (KATP_38790).
(7) O-Phospho-L-homoserine <=> L-Cystathionine. Reaction R13363. No gene is listed for this step.
(8) L-Cystathionine <=> L-Homocysteine. L-Cystathionine + H2O <=> L-Homocysteine + Ammonia + Pyruvate (R01286, EC 4.4.1.13). Catalysed by cysteine-S-conjugate beta-lyase: KATP_06910, metC (KATP_11670); cysteine-S-conjugate beta-lyase: KATP_05550, KATP_23350.
(9) L-Homocysteine <=> L-Methionine. 5-Methyltetrahydrofolate + L-Homocysteine <=> Tetrahydrofolate + L-Methionine (R00946, EC 2.1.1.13). Catalysed by 5-methyltetrahydrofolate--homocysteine methyltransferase: metH (KATP_42560). Alternatively: 5-Methyltetrahydropteroyltri-L-glutamate + L-Homocysteine <=> Tetrahydropteroyltri-L-glutamate + L-Methionine (R04405, EC 2.1.1.14). Catalysed by 5-methyltetrahydropteroyltriglutamate--homocysteine methyltransferase: KATP_12600, metE (KATP_43200).

[Cobalamin biosynthesis, cobyrinate a,c-diamide => cobalamin (module M00122, complete in this genome)]
(1) Cob(II)yrinate a,c diamide <=> Adenosyl cobyrinate a,c diamide. 2 ATP + 2 Cob(II)yrinate a,c diamide + [Reduced NADPH---hemoprotein reductase] <=> 2 Triphosphate + 2 Adenosyl cobyrinate a,c diamide + [Oxidized NADPH---hemoprotein reductase] (R12184, EC 2.5.1.17). Catalysed by cob(I)alamin adenosyltransferase: KATP_25410.
(2) Adenosyl cobyrinate a,c diamide <=> Adenosyl cobyrinate hexaamide. Adenosyl cobyrinate a,c diamide + 4 L-Glutamine + 4 ATP + 4 H2O <=> Adenosyl cobyrinate hexaamide + 4 L-Glutamate + 4 Orthophosphate + 4 ADP (R05225, EC 6.3.5.10). Catalysed by adenosylcobyric acid synthase: cobQ (KATP_08980).
(3) Adenosyl cobyrinate hexaamide <=> Adenosyl cobinamide. ATP + Adenosyl cobyrinate hexaamide + (R)-1-Aminopropan-2-ol <=> ADP + Orthophosphate + Adenosyl cobinamide (R07302, EC 6.3.1.10). Catalysed by adenosylcobinamide-phosphate synthase: cbiB (KATP_08830).
(4) Adenosyl cobinamide <=> Adenosyl cobinamide phosphate. Adenosyl cobinamide + ATP <=> Adenosyl cobinamide phosphate + ADP (R05221, EC 2.7.1.156). Catalysed by adenosylcobinamide kinase / adenosylcobinamide-phosphate guanylyltransferase: KATP_16230. Alternatively: Adenosyl cobinamide + GTP <=> Adenosyl cobinamide phosphate + GDP (R06558, EC 2.7.1.156). Catalysed by adenosylcobinamide kinase / adenosylcobinamide-phosphate guanylyltransferase: KATP_16230.
- Alternative to steps 3-4: Adenosyl cobyrinate hexaamide <=> Adenosyl cobinamide phosphate. Adenosyl cobyrinate hexaamide + D-1-Aminopropan-2-ol O-phosphate + ATP <=> Adenosyl cobinamide phosphate + ADP + Orthophosphate (R06529, EC 6.3.1.10). Catalysed by adenosylcobinamide-phosphate synthase: cbiB.
(5) Adenosyl cobinamide phosphate <=> Adenosine-GDP-cobinamide. Adenosyl cobinamide phosphate + GTP <=> Adenosine-GDP-cobinamide + Diphosphate (R05222, EC 2.7.7.62). Catalysed by adenosylcobinamide kinase / adenosylcobinamide-phosphate guanylyltransferase: KATP_16230.
(6) New starting compound: Dimethylbenzimidazole <=> N1-(5-Phospho-alpha-D-ribosyl)-5,6-dimethylbenzimidazole. Nicotinate D-ribonucleotide + Dimethylbenzimidazole <=> Nicotinate + N1-(5-Phospho-alpha-D-ribosyl)-5,6-dimethylbenzimidazole + H+ (R04148, EC 2.4.2.21). Catalysed by nicotinate-nucleotide--dimethylbenzimidazole phosphoribosyltransferase: cobT (KATP_16250).
(7) N1-(5-Phospho-alpha-D-ribosyl)-5,6-dimethylbenzimidazole <=> alpha-Ribazole. N1-(5-Phospho-alpha-D-ribosyl)-5,6-dimethylbenzimidazole + H2O <=> alpha-Ribazole + Orthophosphate (R04594, EC 3.1.3.73). Catalysed by alpha-ribazole phosphatase: KATP_32340.
(8) Adenosine-GDP-cobinamide + alpha-Ribazole <=> Cobamide coenzyme. Cobamide coenzyme + GMP <=> Adenosine-GDP-cobinamide + alpha-Ribazole (R05223, EC 2.7.8.26). Catalysed by adenosylcobinamide-GDP ribazoletransferase: cobS (KATP_16240).

[Pimeloyl-ACP biosynthesis, BioC-BioH pathway, malonyl-ACP => pimeloyl-ACP (module M00572, complete in this genome)]
(1) Malonyl-[acyl-carrier protein] <=> Malonyl-[acp] methyl ester. S-Adenosyl-L-methionine + Malonyl-[acyl-carrier protein] <=> S-Adenosyl-L-homocysteine + Malonyl-[acp] methyl ester (R09543, EC 2.1.1.197). Catalysed by malonyl-CoA O-methyltransferase: bioC (KATP_31310).
(2) Malonyl-[acp] methyl ester <=> 3-Ketoglutaryl-[acp] methyl ester. Malonyl-[acp] methyl ester + Malonyl-[acyl-carrier protein] <=> 3-Ketoglutaryl-[acp] methyl ester + CO2 + Acyl-carrier protein (R10115, EC 2.3.1.179, 2.3.1.41). Catalysed by 3-oxoacyl-[acyl-carrier-protein] synthase I: KATP_13450; 3-oxoacyl-[acyl-carrier-protein] synthase II: KATP_27750.
(3) 3-Ketoglutaryl-[acp] methyl ester <=> 3-Hydroxyglutaryl-[acp] methyl ester. 3-Ketoglutaryl-[acp] methyl ester + NADPH + H+ <=> 3-Hydroxyglutaryl-[acp] methyl ester + NADP+ (R10116, EC 1.1.1.100). Catalysed by 3-oxoacyl-[acyl-carrier protein] reductase: KATP_26450, fabG.
(4) 3-Hydroxyglutaryl-[acp] methyl ester <=> Enoylglutaryl-[acp] methyl ester. 3-Hydroxyglutaryl-[acp] methyl ester <=> Enoylglutaryl-[acp] methyl ester + H2O (R10117, EC 4.2.1.59). Catalysed by 3-hydroxyacyl-[acyl-carrier-protein] dehydratase: fabZ.
(5) Enoylglutaryl-[acp] methyl ester <=> Glutaryl-[acp] methyl ester. Enoylglutaryl-[acp] methyl ester + NADPH + H+ <=> Glutaryl-[acp] methyl ester + NADP+ (R10118, EC 1.3.1.10). Catalysed by enoyl-[acyl-carrier protein] reductase I: KATP_25110.
(6) Glutaryl-[acp] methyl ester <=> 3-Ketopimeloyl-[acp] methyl ester. Glutaryl-[acp] methyl ester + Malonyl-[acyl-carrier protein] <=> 3-Ketopimeloyl-[acp] methyl ester + CO2 + Acyl-carrier protein (R10119, EC 2.3.1.179, 2.3.1.41). Catalysed by 3-oxoacyl-[acyl-carrier-protein] synthase I: KATP_13450; 3-oxoacyl-[acyl-carrier-protein] synthase II: KATP_27750.
(7) 3-Ketopimeloyl-[acp] methyl ester <=> 3-Hydroxypimeloyl-[acp] methyl ester. 3-Ketopimeloyl-[acp] methyl ester + NADPH + H+ <=> 3-Hydroxypimeloyl-[acp] methyl ester + NADP+ (R10120, EC 1.1.1.100). Catalysed by 3-oxoacyl-[acyl-carrier protein] reductase: KATP_26450, fabG.
(8) 3-Hydroxypimeloyl-[acp] methyl ester <=> Enoylpimeloyl-[acp] methyl ester. 3-Hydroxypimeloyl-[acp] methyl ester <=> Enoylpimeloyl-[acp] methyl ester + H2O (R10121, EC 4.2.1.59). Catalysed by 3-hydroxyacyl-[acyl-carrier-protein] dehydratase: fabZ.
(9) Enoylpimeloyl-[acp] methyl ester <=> Pimeloyl-[acyl-carrier protein] methyl ester. Enoylpimeloyl-[acp] methyl ester + NADPH + H+ <=> Pimeloyl-[acyl-carrier protein] methyl ester + NADP+ (R10122, EC 1.3.1.10). Catalysed by enoyl-[acyl-carrier protein] reductase I: KATP_25110.
(10) Pimeloyl-[acyl-carrier protein] methyl ester <=> Pimeloyl-[acyl-carrier protein]. Pimeloyl-[acyl-carrier protein] methyl ester + H2O <=> Pimeloyl-[acyl-carrier protein] + Methanol (R09725, EC 3.1.1.85). Catalysed by pimeloyl-[acyl-carrier protein] methyl ester esterase: bioH (KATP_03230).

[Riboflavin biosynthesis, plants and bacteria, GTP => riboflavin/FMN/FAD (module M00125, complete in this genome)]
(1) GTP <=> 2,5-Diamino-6-(5-phospho-D-ribosylamino)pyrimidin-4(3H)-one. GTP + 4 H2O <=> Formate + 2,5-Diamino-6-(5-phospho-D-ribosylamino)pyrimidin-4(3H)-one + 2 Orthophosphate (R00425, EC 3.5.4.25). Catalysed by GTP cyclohydrolase II: ribA (KATP_25230).
(2) 2,5-Diamino-6-(5-phospho-D-ribosylamino)pyrimidin-4(3H)-one <=> 5-Amino-6-(5'-phosphoribosylamino)uracil. 2,5-Diamino-6-(5-phospho-D-ribosylamino)pyrimidin-4(3H)-one + H2O <=> 5-Amino-6-(5'-phosphoribosylamino)uracil + Ammonia (R03459, EC 3.5.4.26). Catalysed by diaminohydroxyphosphoribosylaminopyrimidine deaminase / 5-amino-6-(5-phosphoribosylamino)uracil reductase: ribD (KATP_34600).
(3) 5-Amino-6-(5'-phosphoribosylamino)uracil <=> 5-Amino-6-(5'-phospho-D-ribitylamino)uracil. 5-Amino-6-(5'-phospho-D-ribitylamino)uracil + NADP+ <=> 5-Amino-6-(5'-phosphoribosylamino)uracil + NADPH + H+ (R03458, EC 1.1.1.193). Catalysed by diaminohydroxyphosphoribosylaminopyrimidine deaminase / 5-amino-6-(5-phosphoribosylamino)uracil reductase: ribD.
(4) 5-Amino-6-(5'-phospho-D-ribitylamino)uracil <=> 5-Amino-6-(1-D-ribitylamino)uracil. 5-Amino-6-(5'-phospho-D-ribitylamino)uracil + H2O <=> 5-Amino-6-(1-D-ribitylamino)uracil + Orthophosphate (R07280, EC 3.1.3.104). Catalysed by FMN hydrolase / 5-amino-6-(5-phospho-D-ribitylamino)uracil phosphatase: KATP_30640; FMN hydrolase / 5-amino-6-(5-phospho-D-ribitylamino)uracil phosphatase: KATP_43340.
